Glyoxylate and dicarboxylate metabolism in Yarrowia lipolytica
Subsystem of Genome-scale model of Yarrowia lipolytica W29 (yhong075-sketch/iyali26_gem), a genome-scale metabolic model of Yarrowia lipolytica. It holds 14 reactions and 18 genes.

1. catalase, EC 1.11.1.6
   2 hydrogen peroxide => 2 H2O + oxygen  (cytoplasm)
   Genes: COBRAProtein227 or YALI1_E41251g or YALI1_F38629g

2. catalase, EC 1.11.1.6
   2 hydrogen peroxide => oxygen + 2 H2O  (peroxisome)
   Genes: COBRAProtein227 or YALI1_E41251g or YALI1_F38629g

3. cis-aconitate(3-) to isocitrate, EC 4.2.1.3, 4.2.1.-
   H2O + cis-aconitate <=> isocitrate  (mitochondria)
   Genes: YALI1_D11984g or YALI1_E17935g

4. glycine cleavage system, EC 1.8.1.4, 2.1.2.10
   NAD + THF + L-glycine => NADH + CO2 + 5,10-methylenetetrahydrofolate + ammonium  (mitochondria)
   Genes: COBRAProtein387 and YALI1_F04082g and YALI1_D26360g and COBRAProtein385

5. isocitrate lyase, EC 4.1.3.1, 4.1.3.30
   isocitrate => glyoxylate + succinate  (cytoplasm)
   Genes: COBRAProtein452 or COBRAProtein453

6. malate synthase, EC 2.3.3.9
   H2O + acetyl-CoA + glyoxylate => CoA + (S)-malate  (cytoplasm)
   Genes: YALI1_D24249g or YALI1_E18927g

7. malate dehydrogenase, cytoplasmic, EC 1.1.1.37
   NAD + (S)-malate <=> NADH + oxaloacetate  (cytoplasm)
   Genes: COBRAProtein481

8. malate dehydrogenase, EC 1.1.1.37
   NAD + (S)-malate <=> NADH + oxaloacetate  (mitochondria)
   Genes: YALI1_D20676g or COBRAProtein481

9. citrate synthase, EC 2.3.3.1, 2.3.3.16, 2.3.3.5
   H2O + acetyl-CoA + oxaloacetate => CoA + citrate  (mitochondria)
   Genes: COBRAProtein34 or COBRAProtein35

10. Glycolate:oxygen 2-oxidoreductase, EC 1.1.3.15
   oxygen + Glycolate + H+_p+1 => glyoxylate + hydrogen peroxide  (cytoplasm)
   Genes: COBRAProtein1028

11. Glycolate:oxygen 2-oxidoreductase, EC 1.1.3.15
   oxygen + Glycolate => glyoxylate + Hydrogen peroxide  (peroxisome)
   Genes: COBRAProtein1028

12. malate synthase, EC 2.3.3.9
   acetyl-CoA + H2O + glyoxylate => CoA + (S)-malate  (peroxisome)
   Genes: YALI1_D24249g or YALI1_E18927g

13. malate dehydrogenase, peroxisomal, EC 1.1.1.37
   NAD + (S)-malate <=> NADH + oxaloacetate  (peroxisome)
   Genes: YALI1_D20676g or COBRAProtein481

14. citrate synthase, peroxisomal, EC 2.3.3.1, 2.3.3.16, 2.3.3.5
   acetyl-CoA + oxaloacetate + H2O => CoA + citrate  (peroxisome)
   Genes: COBRAProtein34 or COBRAProtein35

Genes: COBRAProtein227, YALI1_E41251g, YALI1_F38629g, YALI1_D11984g, YALI1_E17935g, COBRAProtein34, COBRAProtein35, COBRAProtein387, YALI1_F04082g, YALI1_D26360g, COBRAProtein385, COBRAProtein452, COBRAProtein453, YALI1_D20676g, COBRAProtein481, YALI1_D24249g, YALI1_E18927g, COBRAProtein1028